One subsystem of Nostoc-punctiforme (paromita98/RECONSTRUCTION-OF-GENOME-SCALE-METABOLIC-MODEL), a genome-scale metabolic model of Nostoc punctiforme: 5 reactions and 1 gene.

reaction | equation | compartment | EC | gene rule | PMID
L-serine ammonia-lyase | L-Serine → Pyruvate + NH3 | cytosol | 4.3.1.19, 4.2.1.16 | - | -
L-Serine hydro-lyase (deaminating) | L-Serine ⇌ H2O + Dehydroalanine | cytosol | 4.3.1.17, 4.2.1.13 | - | -
2-Aminoacrylate aminohydrolase | H2O + Dehydroalanine → Pyruvate + NH3 | cytosol | 4.3.1.17, 4.2.1.13 | - | -
5,10-Methylenetetrahydrofolate:glycine hydroxymethyltransferase | H2O + Glycine + 5-10-Methylenetetrahydrofolate ⇌ L-Serine + Tetrahydrofolate | cytosol | 2.1.2.1 | NC_010628_1_6385449_6386729 | -
5,10-methylenetetrahydromethanopterin:glycine hydroxymethyltransferase | L-Serine + H4MPT → H2O + Glycine + 5,10-Methylenetetrahydromethanopterin | cytosol | 2.1.2.1 | NC_010628_1_6385449_6386729 | - Closed in the default model.

Subsystem: glycine betaine degradation I